Pantothenate and CoA biosynthesis in Orientia tsutsugamushi (strain Boryong)
Subsystem of Path2Models BMID000000140791, a genome-scale metabolic model of Orientia tsutsugamushi (strain Boryong). It holds 2 reactions and 2 genes.
The model assigns no subsystems; reactions are grouped by the KEGG pathway of their KEGG reaction, so a group may be only a fragment of its pathway. Arrows are two-way because the pipeline did not curate directions.

- 3-methyl-2-oxobutanoate + L-glutamate ⇌ L-valine zwitterion + 2-oxoglutarate in the intracellular. L-Valine:2-oxoglutarate aminotransferase (EC 2.6.1.42, 2.6.1.6), encoded by OTBS_0394. KEGG R01214.
- CoA + apo-[acyl-carrier protein] ⇌ adenosine 3',5'-bisphosphate + holo-[acyl-carrier protein] in the intracellular. CoA:apo-[acyl-carrier-protein] pantetheinephosphotransferase (EC 2.7.8.-, 2.7.8.7), encoded by OTBS_0918. KEGG R01625.